AGORA 1.03 Alistipes finegoldii DSM 17242: Lipopolysaccharide biosynthesis
Organism: Alistipes finegoldii DSM 17242
30 reactions and 12 genes.

1. 3-deoxy-D-manno-octulosonic-acid 8-phosphate synthease, reversible (KDOPSr)
   D-Arabinose 5-phosphate + Water + Phosphoenolpyruvate <=> 3-Deoxy-D-manno-octulosonate 8-phosphate + hydrogenphosphate  (cytosol)
   Genes: g.27343.CDS.2258

2. 3-deoxy-manno-octulosonate-8-phosphatase (KDOPP), EC 3.1.3.45
   Water + 3-Deoxy-D-manno-octulosonate 8-phosphate => 3-Deoxy-D-manno-2-octulosonate + hydrogenphosphate  (cytosol)
   Genes: g.27343.CDS.1633

3. 3-deoxy-manno-octulosonate cytidylyltransferase (KDOCT2), EC 2.7.7.38
   CTP + 3-Deoxy-D-manno-2-octulosonate => CMP-3-deoxy-D-manno-octulosonate + Diphosphate  (cytosol)
   Genes: g.27343.CDS.2156 or g.27343.CDS.2823

4. 3-deoxy-D-manno-octulosonic acid transferase (CDOSKT)
   CMP-3-deoxy-D-manno-octulosonate + KDO-lipid IV(A) <=> CMP + proton + KDO(2)-lipid IV(A)  (cytosol)
   Genes: g.27343.CDS.276

5. Endotoxin Synthesis (lauroyl transferase) (EDTXS1), EC 2.3.1.241
   Dodecanoyl-ACP (n-C12:0ACP) + KDO(2)-lipid IV(A) => acyl carrier protein + KDO(2)-lipid IV(A) with laurate  (cytosol)
   Genes: g.27343.CDS.2375

6. Endotoxin Synthesis (myristoyl transferase) (EDTXS2), EC 2.3.1.243
   KDO(2)-lipid IV(A) with laurate + Myristoyl-ACP (n-C14:0ACP) => acyl carrier protein + KDO(2)-lipid (A)  (cytosol)
   Genes: unknown gene

7. heptosyltransferase I (LPS core synthesis) (HEPT1), EC 2.4
   ADP-L-glycero-D-manno-heptose + KDO(2)-lipid (A) => ADP + proton + heptosyl-kdo2-lipidA  (cytosol)
   Genes: unknown gene

8. heptosyltransferase II (LPS core synthesis) (HEPT2), EC 2
   ADP-L-glycero-D-manno-heptose + heptosyl-kdo2-lipidA => ADP + proton + heptosyl-heptosyl-kdo2-lipidA  (cytosol)
   Genes: unknown gene

9. LPS heptose kinase I (LPS core synthesis) (HEPK1)
   ATP + heptosyl-heptosyl-kdo2-lipidA => ADP + proton + phospho-heptosyl-heptosyl-kdo2-lipidA  (cytosol)
   Genes: unknown gene

10. heptosyltransferase III (LPS core synthesis) (HEPT3)
   ADP-L-glycero-D-manno-heptose + phospho-heptosyl-heptosyl-kdo2-lipidA => ADP + proton + heptosyl-phospho-heptosyl-heptosyl-kdo2-lipidA  (cytosol)
   Genes: unknown gene

11. LPS heptose kinase II (LPS core synthesis) (HEPK2)
   ATP + heptosyl-phospho-heptosyl-heptosyl-kdo2-lipidA => ADP + proton + phospho-heptosyl-phospho-heptosyl-heptosyl-kdo2-lipidA  (cytosol)
   Genes: unknown gene

12. 3-deoxy-D-manno-octulosonic acid transferase III (LPS core biosynthesis) (MOAT3C)
   CMP-3-deoxy-D-manno-octulosonate + phospho-heptosyl-phospho-heptosyl-heptosyl-kdo2-lipidA => CMP + proton + kdo-phospho-heptosyl-phospho-heptosyl-heptosyl-kdo2-lipidA  (cytosol)
   Genes: unknown gene

13. rhamnosyltransferase I (LPS core biosynthesis) (RHAT1)
   dTDP-L-rhamnose + kdo-phospho-heptosyl-phospho-heptosyl-heptosyl-kdo2-lipidA => dTDP + proton + inner core oligosaccharide lipid A (E coli)  (cytosol)
   Genes: unknown gene

14. glucosyltransferase I (LPS core synthesis) (GLCTR1)
   inner core oligosaccharide lipid A (E coli) + UDPglucose => glucosyl-inner core oligosaccharide lipid A + proton + UDP  (cytosol)
   Genes: unknown gene

15. galactosyltransferase I (LPS core synthesis) (GALT1)
   glucosyl-inner core oligosaccharide lipid A + UDPglucose => galactosyl-glucosyl-inner core oligosaccharide lipid A + proton + UDP  (cytosol)
   Genes: unknown gene

16. glucosyltransferase II (LPS core synthesis) (GLCTR2)
   galactosyl-glucosyl-inner core oligosaccharide lipid A + UDPglucose => glucosyl-galactosyl-glucosyl-inner core oligosaccharide lipid A + proton + UDP  (cytosol)
   Genes: unknown gene

17. glucosyltransferase III (LPS core synthesis) (GLCTR3)
   glucosyl-galactosyl-glucosyl-inner core oligosaccharide lipid A + UDPglucose => glucosyl-glucosyl-galactosyl-glucosyl-inner core oligosaccharide lipid A + proton + UDP  (cytosol)
   Genes: unknown gene

18. heptosyltransferase IV (LPS core synthesis) (HEPT4), EC 2.4.1.56
   ADP-L-glycero-D-manno-heptose + glucosyl-glucosyl-galactosyl-glucosyl-inner core oligosaccharide lipid A => ADP + core oligosaccharide lipid A + proton  (cytosol)
   Genes: unknown gene

19. 3-deoxy-D-manno-octulosonic acid transferase (MOAT), EC 2.4.99.12
   CMP-3-deoxy-D-manno-octulosonate + 2,3,23-Tetrakis(beta-hydroxymyristoyl)-D-glucosaminyl-1,6-beta-D-glucosamine 1,4-bisphosphate => CMP + proton + KDO-lipid IV(A)  (cytosol)
   Genes: g.27343.CDS.276

20. sedoheptulose 7-phosphate isomerase (reversible) (S7PIr)
   Sedoheptulose 7-phosphate <=> D-Glycero-D-manno-heptose 7-phosphate  (cytosol)
   Genes: unknown gene

21. D-glycero-D-manno-heptose 7-phosphate kinase (GMHEPK)
   ATP + D-Glycero-D-manno-heptose 7-phosphate => ADP + D-Glycero-D-manno-heptose 1,7-bisphosphate + proton  (cytosol)
   Genes: unknown gene

22. D-glycero-D-manno-heptose 1,7-bisphosphate phosphatase (GMHEPPA)
   D-Glycero-D-manno-heptose 1,7-bisphosphate + Water => D-Glycero-D-manno-heptose 1-phosphate + hydrogenphosphate  (cytosol)
   Genes: unknown gene

23. D-glycero-D-manno-hepose 1-phosphate adenyltransferase (GMHEPAT), EC 2.7.7.70
   ATP + D-Glycero-D-manno-heptose 1-phosphate + proton => ADP-D-glycero-D-manno-heptose + Diphosphate  (cytosol)
   Genes: unknown gene

24. ADP-D-glycero-D-manno-heptose epimerase (AGMHE), EC 5.1.3.20
   ADP-D-glycero-D-manno-heptose => ADP-L-glycero-D-manno-heptose  (cytosol)
   Genes: unknown gene

25. dTDP-4-dehydrorhamnose reductase, reversible (TDPDRRr)
   dTDP-4-dehydro-6-deoxy-L-mannose(2-) + proton + Nicotinamide adenine dinucleotide phosphate - reduced <=> dTDP-L-rhamnose + Nicotinamide adenine dinucleotide phosphate  (cytosol)
   Genes: (g.27343.CDS.2200 or g.27343.CDS.1826) or (g.27343.CDS.2200 or g.27343.CDS.1826)

26. UDP-3-O-acetylglucosamine deacetylase (UHGADA), EC 3.5.1.108
   Water + UDP-3-O-(3-hydroxytetradecanoyl)-N-acetylglucosamine => acetate + UDP-3-O-(3-hydroxytetradecanoyl)-D-glucosamine  (cytosol)
   Genes: unknown gene

27. UDP-3-O-(3-hydroxymyristoyl)glucosamine acyltransferase (U23GAAT), EC 2.3.1.191
   (R)-3-Hydroxytetradecanoyl-[acyl-carrier protein] + UDP-3-O-(3-hydroxytetradecanoyl)-D-glucosamine => acyl carrier protein + proton + UDP-2,3-bis(3-hydroxytetradecanoyl)glucosamine  (cytosol)
   Genes: g.27343.CDS.423

28. Lipid A disaccaride synthase (LPADSS), EC 2.4.1.182
   2,3-Bis(3-hydroxytetradecanoyl)-beta-D-glucosaminyl 1-phosphate + UDP-2,3-bis(3-hydroxytetradecanoyl)glucosamine => proton + Lipid A Disaccharide + UDP  (cytosol)
   Genes: g.27343.CDS.1085

29. Tetraacyldisaccharide 4kinase (TDSK), EC 2.7.1.130
   ATP + Lipid A Disaccharide => ADP + proton + 2,3,23-Tetrakis(beta-hydroxymyristoyl)-D-glucosaminyl-1,6-beta-D-glucosamine 1,4-bisphosphate  (cytosol)
   Genes: g.27343.CDS.2320

30. UDP-sugar hydrolase (USHD), EC 3.6.1.54
   Water + UDP-2,3-bis(3-hydroxytetradecanoyl)glucosamine => 2 proton + 2,3-Bis(3-hydroxytetradecanoyl)-beta-D-glucosaminyl 1-phosphate + UMP  (cytosol)
   Genes: g.27343.CDS.2887